Unassigned in Acinetobacter baumannii NIPH 410
Subsystem of AGORA2 Acinetobacter baumannii NIPH 410, a genome-scale metabolic model of Acinetobacter baumannii NIPH 410, version 2.01. It holds 5 reactions and 3 genes.

1. Propanoate:CoA ligase (AMP-forming) irreversible (r0318i)
   ATP + H+ + Propionate → Propinol adenylate + Diphosphate  (cytosol)
   Genes: F910_RS06435

2. Propinol Adenylate:Coa Ligase (AMP-Forming) Ec:6.2.1.17 Ec:6.2.1.1 (r0220)
   Propinol adenylate + CoA ⇌ AMP + H+ + Propanoyl-CoA  (cytosol)
   Genes: F910_RS06435

3. ATP:(R)-Glycerate 3-Phosphotransferase Ec:2.7.1.31 (r0339)
   ATP + D-glycerate → 3-Phospho-D-glycerate + ADP + H+  (cytosol)
   Genes: F910_RS09965

4. Isocitrate:NADP+ Oxidoreductase (Decarboxylating) Ec:1.1.1.42 (r0422)
   Isocitrate + NADP+ ⇌ oxalatosuccinate(3-) + H+ + NADPH  (cytosol)
   Genes: F910_RS10625

5. Oxalosuccinate:NADP+ Oxidoreductase (Decarboxylating) Ec:1.1.1.42 (r0082)
   oxalatosuccinate(3-) + H+ → 2-Oxoglutarate + CO2  (cytosol)
   Genes: F910_RS10625